Pathway: Microbial metabolism in diverse environments - Pseudomonas aeruginosa YL84 (part 3 of 3)
KEGG pathway paeg01120
Organism: Pseudomonas aeruginosa YL84 (Prokaryotes > Bacteria > other Gammaproteobacteria > Pseudomonas)
Projected from a reference pathway through KEGG orthologs, so not all of it need apply to this organism.

Further reactions
  UDP-glucose <=> UDP-glucuronate. UDP-glucose + H2O + 2 NAD+ <=> UDP-glucuronate + 2 NADH + 2 H+ (R00286, EC 1.1.1.22). Catalysed by UDPglucose 6-dehydrogenase: AI22_18195, AI22_26280.
  O-Phospho-L-serine <=> L-Serine. O-Phospho-L-serine + H2O <=> L-Serine + Orthophosphate (R00582, EC 3.1.3.3). Catalysed by phosphoserine phosphatase: AI22_07085; phosphoserine / homoserine phosphotransferase: thrH (AI22_16775).
  (R)-Lactate <=> Pyruvate. (R)-Lactate + NAD+ <=> Pyruvate + NADH + H+ (R00704, EC 1.1.1.28). Catalysed by D-lactate dehydrogenase: AI22_12155.
  Ethanol <=> Acetaldehyde. Ethanol + NADP+ <=> Acetaldehyde + NADPH + H+ (R00746, EC 1.1.1.2). Catalysed by alcohol dehydrogenase (NADP+): AI22_19610.
  Ethanol <=> Acetaldehyde. Ethanol + NAD+ <=> Acetaldehyde + NADH + H+ (R00754, EC 1.1.1.1). Catalysed by S-(hydroxymethyl)glutathione dehydrogenase / alcohol dehydrogenase: AI22_26640; alcohol dehydrogenase, propanol-preferring: AI22_04670.
  D-Fructose 1-phosphate <=> Glycerone phosphate. D-Fructose 1-phosphate <=> Glycerone phosphate + D-Glyceraldehyde (R02568, EC 4.1.2.13). Catalysed by fructose-bisphosphate aldolase, class II: AI22_01095.
  beta-D-Glucose <=> beta-D-Glucose 6-phosphate. ATP + beta-D-Glucose <=> ADP + beta-D-Glucose 6-phosphate (R01600, EC 2.7.1.2). Catalysed by glucokinase: AI22_24465.
  alpha-D-Glucose <=> alpha-D-Glucose 6-phosphate. ATP + alpha-D-Glucose <=> ADP + alpha-D-Glucose 6-phosphate (R01786, EC 2.7.1.2). Catalysed by glucokinase: AI22_24465.
  D-Glucose 1-phosphate <=> alpha-D-Glucose 6-phosphate (R00959, EC 5.4.2.2). Catalysed by phosphomannomutase / phosphoglucomutase: AI22_05225.
  Butanoyl-CoA <=> Crotonoyl-CoA. Butanoyl-CoA + NAD+ <=> Crotonoyl-CoA + NADH + H+ (R01171, EC 1.3.1.44). Catalysed by enoyl-[acyl-carrier protein] reductase / trans-2-enoyl-CoA reductase (NAD+): AI22_23225.
  Butanoyl-CoA <=> Crotonoyl-CoA. Butanoyl-CoA + FAD <=> FADH2 + Crotonoyl-CoA (R01175, EC 1.3.8.1). Catalysed by butyryl-CoA dehydrogenase: AI22_21045.
  Benzoyl phosphate <=> Benzoate. Benzoyl phosphate + H2O <=> Benzoate + Orthophosphate (R01421, EC 3.6.1.7). Catalysed by acylphosphatase: AI22_12300.
  Pyridoxamine <=> Pyridoxal. Pyridoxamine + H2O + Oxygen <=> Pyridoxal + Ammonia + Hydrogen peroxide (R01710, EC 1.4.3.5). Catalysed by pyridoxamine 5'-phosphate oxidase: AI22_13235.
  Pyridoxine <=> Pyridoxal. Pyridoxine + Oxygen <=> Pyridoxal + Hydrogen peroxide (R01711, EC 1.4.3.5). Catalysed by pyridoxamine 5'-phosphate oxidase: AI22_13235.
  L-Homoserine <=> O-Phospho-L-homoserine. ATP + L-Homoserine <=> ADP + O-Phospho-L-homoserine (R01771, EC 2.7.1.39). Catalysed by phosphoserine / homoserine phosphotransferase: thrH; homoserine kinase type II: AI22_04320.
  O-Phospho-L-homoserine <=> L-Threonine. O-Phospho-L-homoserine + H2O <=> L-Threonine + Orthophosphate (R01466, EC 4.2.3.1). Catalysed by threonine synthase: AI22_27180.
  L-Threonine <=> Glycine. L-Threonine <=> Glycine + Acetaldehyde (R00751, EC 4.1.2.48). Catalysed by threonine aldolase: AI22_04740, AI22_12010.
  L-Homoserine <=> L-Aspartate 4-semialdehyde. L-Homoserine + NAD+ <=> L-Aspartate 4-semialdehyde + NADH + H+ (R01773, EC 1.1.1.3). Catalysed by homoserine dehydrogenase: AI22_27185.
  L-Homoserine <=> L-Aspartate 4-semialdehyde. L-Homoserine + NADP+ <=> L-Aspartate 4-semialdehyde + NADPH + H+ (R01775, EC 1.1.1.3). Catalysed by homoserine dehydrogenase: AI22_27185.
  L-Homoserine <=> O-Succinyl-L-homoserine. Succinyl-CoA + L-Homoserine <=> CoA + O-Succinyl-L-homoserine (R01777, EC 2.3.1.46). Catalysed by homoserine O-acetyltransferase/O-succinyltransferase: metX (AI22_01925).
  4-Hydroxyphenylacetate <=> 3,4-Dihydroxyphenylacetate. 4-Hydroxyphenylacetate + Oxygen + NADH + H+ <=> 3,4-Dihydroxyphenylacetate + NAD+ + H2O (R02698, EC 1.14.14.9). Catalysed by 4-hydroxyphenylacetate 3-monooxygenase: AI22_29240; flavin reductase (NADH): hpaC (AI22_29245).
  N-Succinyl-LL-2,6-diaminoheptanedioate <=> LL-2,6-Diaminoheptanedioate. N-Succinyl-LL-2,6-diaminoheptanedioate + H2O <=> Succinate + LL-2,6-Diaminoheptanedioate (R02734, EC 3.5.1.18). Catalysed by succinyl-diaminopimelate desuccinylase: AI22_13870.
  LL-2,6-Diaminoheptanedioate <=> meso-2,6-Diaminoheptanedioate (R02735, EC 5.1.1.7). Catalysed by diaminopimelate epimerase: dapF (AI22_05445).
  meso-2,6-Diaminoheptanedioate <=> L-Lysine. meso-2,6-Diaminoheptanedioate <=> L-Lysine + CO2 (R00451, EC 4.1.1.20). Catalysed by diaminopimelate decarboxylase: AI22_05450.
  Vanillate <=> 3,4-Dihydroxybenzoate. Vanillate + Oxygen + NADH + H+ <=> 3,4-Dihydroxybenzoate + NAD+ + H2O + Formaldehyde (R05274, EC 1.14.13.82). Catalysed by vanillate monooxygenase: AI22_07375; vanillate monooxygenase ferredoxin subunit: AI22_07370.
  L-Fuculose 1-phosphate <=> (S)-Lactaldehyde + Glycerone phosphate. L-Fuculose 1-phosphate <=> Glycerone phosphate + (S)-Lactaldehyde (R02262, EC 4.1.2.17). Catalysed by L-fuculose-phosphate aldolase: AI22_02790.
  D-Fructose <=> D-Fructose 1-phosphate. Protein N(pi)-phospho-L-histidine + D-Fructose <=> Protein histidine + D-Fructose 1-phosphate (R03232, EC 2.7.1.202). Catalysed by fructose PTS system EIIBC or EIIC component: AI22_26285.
  2-Carboxy-2,5-dihydro-5-oxofuran-2-acetate <=> 3-Carboxy-cis,cis-muconate (R03307, EC 5.5.1.2). Catalysed by 3-carboxy-cis,cis-muconate cycloisomerase: AI22_02760.
  2-Carboxy-2,5-dihydro-5-oxofuran-2-acetate <=> 2-Oxo-2,3-dihydrofuran-5-acetate. 2-Carboxy-2,5-dihydro-5-oxofuran-2-acetate <=> 2-Oxo-2,3-dihydrofuran-5-acetate + CO2 (R03470, EC 4.1.1.44). Catalysed by 4-carboxymuconolactone decarboxylase: AI22_02750, AI22_09720.
  Geranoyl-CoA <=> 3-(4-Methylpent-3-en-1-yl)pent-2-enedioyl-CoA. ATP + Geranoyl-CoA + HCO3- <=> ADP + Orthophosphate + 3-(4-Methylpent-3-en-1-yl)pent-2-enedioyl-CoA (R03494, EC 6.4.1.5). Catalysed by geranyl-CoA carboxylase alpha subunit: AI22_22915; geranyl-CoA carboxylase beta subunit: AI22_22900.
  3-(4-Methylpent-3-en-1-yl)pent-2-enedioyl-CoA <=> 3-Hydroxy-3-(4-methylpent-3-en-1-yl)glutaryl-CoA. 3-Hydroxy-3-(4-methylpent-3-en-1-yl)glutaryl-CoA <=> 3-(4-Methylpent-3-en-1-yl)pent-2-enedioyl-CoA + H2O (R03493, EC 4.2.1.57). Catalysed by isohexenylglutaconyl-CoA hydratase: AI22_22910.
  3-Hydroxy-3-(4-methylpent-3-en-1-yl)glutaryl-CoA <=> 7-Methyl-3-oxo-6-octenoyl-CoA. 3-Hydroxy-3-(4-methylpent-3-en-1-yl)glutaryl-CoA <=> 7-Methyl-3-oxo-6-octenoyl-CoA + Acetate (R08090, EC 4.1.3.4). Catalysed by hydroxymethylglutaryl-CoA lyase: AI22_18135.
  7-Methyl-3-oxo-6-octenoyl-CoA <=> 5-Methylhex-4-enoyl-CoA + Acetyl-CoA. 7-Methyl-3-oxo-6-octenoyl-CoA + CoA <=> 5-Methylhex-4-enoyl-CoA + Acetyl-CoA (R08091, EC 2.3.1.16). Catalysed by acetyl-CoA acyltransferase: AI22_23170, fadA, AI22_25855.
  (2E)-5-Methylhexa-2,4-dienoyl-CoA <=> 3-Hydroxy-5-methylhex-4-enoyl-CoA. (2E)-5-Methylhexa-2,4-dienoyl-CoA + H2O <=> 3-Hydroxy-5-methylhex-4-enoyl-CoA (R08093, EC 4.2.1.17). Catalysed by enoyl-CoA hydratase: AI22_16110, AI22_26450; 3-hydroxyacyl-CoA dehydrogenase / enoyl-CoA hydratase / 3-hydroxybutyryl-CoA epimerase: AI22_16670; 3-hydroxyacyl-CoA dehydrogenase / enoyl-CoA hydratase / 3-hydroxybutyryl-CoA epimerase / enoyl-CoA isomerase: fadB.
  3-Hydroxy-5-methylhex-4-enoyl-CoA <=> 5-Methyl-3-oxo-4-hexenoyl-CoA. 3-Hydroxy-5-methylhex-4-enoyl-CoA + NAD+ <=> 5-Methyl-3-oxo-4-hexenoyl-CoA + NADH + H+ (R08094, EC 1.1.1.35). Catalysed by 3-hydroxyacyl-CoA dehydrogenase / enoyl-CoA hydratase / 3-hydroxybutyryl-CoA epimerase: AI22_16670; 3-hydroxyacyl-CoA dehydrogenase / enoyl-CoA hydratase / 3-hydroxybutyryl-CoA epimerase / enoyl-CoA isomerase: fadB.
  5-Methyl-3-oxo-4-hexenoyl-CoA <=> 3-Methylcrotonyl-CoA. 5-Methyl-3-oxo-4-hexenoyl-CoA + CoA <=> 3-Methylcrotonyl-CoA + Acetyl-CoA (R08095, EC 2.3.1.16). Catalysed by acetyl-CoA acyltransferase: AI22_23170, fadA, AI22_25855.
  4-Hydroxyphenylglyoxylate <=> 4-Hydroxybenzaldehyde. 4-Hydroxyphenylglyoxylate <=> 4-Hydroxybenzaldehyde + CO2 (R02672, EC 4.1.1.7). Catalysed by benzoylformate decarboxylase: AI22_07390.
  2-Aminoethylphosphonate <=> Phosphonoacetaldehyde. 2-Aminoethylphosphonate + Pyruvate <=> Phosphonoacetaldehyde + L-Alanine (R04152, EC 2.6.1.37). Catalysed by 2-aminoethylphosphonate-pyruvate transaminase: AI22_15245.
  O-Phospho-L-serine <=> 3-Phosphonooxypyruvate. O-Phospho-L-serine + 2-Oxoglutarate <=> 3-Phosphonooxypyruvate + L-Glutamate (R04173, EC 2.6.1.52). Catalysed by phosphoserine aminotransferase: AI22_24330.
  2,3,4,5-Tetrahydrodipicolinate <=> (2S,4S)-4-Hydroxy-2,3,4,5-tetrahydrodipicolinate. 2,3,4,5-Tetrahydrodipicolinate + NAD+ + H2O <=> (2S,4S)-4-Hydroxy-2,3,4,5-tetrahydrodipicolinate + NADH + H+ (R04198, EC 1.17.1.8). Catalysed by 4-hydroxy-tetrahydrodipicolinate reductase: AI22_08125.
  2,3,4,5-Tetrahydrodipicolinate <=> (2S,4S)-4-Hydroxy-2,3,4,5-tetrahydrodipicolinate. 2,3,4,5-Tetrahydrodipicolinate + NADP+ + H2O <=> (2S,4S)-4-Hydroxy-2,3,4,5-tetrahydrodipicolinate + NADPH + H+ (R04199, EC 1.17.1.8). Catalysed by 4-hydroxy-tetrahydrodipicolinate reductase: AI22_08125.
  3-Chloro-cis,cis-muconate <=> Protoanemonin. 3-Chloro-cis,cis-muconate <=> Protoanemonin + Hydrochloric acid + CO2 (R05390, EC 5.5.1.1). Catalysed by muconate cycloisomerase: AI22_20820.
  Protoanemonin <=> cis-Acetylacrylate. Protoanemonin + H2O <=> cis-Acetylacrylate (R05510, EC 3.1.1.45). Catalysed by carboxymethylenebutenolidase: AI22_21720.
  2,3,4,5-Tetrahydrodipicolinate <=> N-Succinyl-2-L-amino-6-oxoheptanedioate. Succinyl-CoA + 2,3,4,5-Tetrahydrodipicolinate + H2O <=> CoA + N-Succinyl-2-L-amino-6-oxoheptanedioate (R04365, EC 2.3.1.117). Catalysed by 2,3,4,5-tetrahydropyridine-2,6-dicarboxylate N-succinyltransferase: AI22_26825.
  N-Succinyl-LL-2,6-diaminoheptanedioate <=> N-Succinyl-2-L-amino-6-oxoheptanedioate. N-Succinyl-LL-2,6-diaminoheptanedioate + 2-Oxoglutarate <=> N-Succinyl-2-L-amino-6-oxoheptanedioate + L-Glutamate (R04475, EC 2.6.1.17). Catalysed by acetylornithine/N-succinyldiaminopimelate aminotransferase: argD (AI22_01220); N-succinyldiaminopimelate aminotransferase: AI22_26790.
  cis-4-Carboxymethylenebut-2-en-4-olide <=> 2-Maleylacetate. cis-4-Carboxymethylenebut-2-en-4-olide + H2O <=> 2-Maleylacetate (R03893, EC 3.1.1.45). Catalysed by carboxymethylenebutenolidase: AI22_21720.
  Ethanol <=> Acetaldehyde. Ethanol + 2 Ferricytochrome c <=> 2 Ferrocytochrome c + Acetaldehyde + 2 H+ (R05198, EC 1.1.2.8). Catalysed by alcohol dehydrogenase (cytochrome c): AI22_17990.
  2-Chloroethanol <=> Chloroacetaldehyde. 2-Chloroethanol + 2 Ferricytochrome c <=> Chloroacetaldehyde + 2 Ferrocytochrome c + 2 H+ (R05285, EC 1.1.2.8). Catalysed by alcohol dehydrogenase (cytochrome c): AI22_17990.
  Chloroacetaldehyde <=> Chloroacetic acid. Chloroacetaldehyde + NAD+ + H2O <=> Chloroacetic acid + NADH + H+ (R05286, EC 1.2.1.3). Catalysed by aldehyde dehydrogenase (NAD+): AI22_07400.
  Chloroacetic acid <=> Glycolate. Chloroacetic acid + H2O <=> Glycolate + Hydrochloric acid (R05287, EC 3.8.1.2, 3.8.1.3). Catalysed by 2-haloacid dehalogenase: AI22_11560; haloacetate dehalogenase: AI22_18520.
  4-Methylmuconolactone <=> 3-Methyl-cis,cis-hexadienedioate (R05300, EC 5.5.1.1). Catalysed by muconate cycloisomerase: AI22_20820.
  trans-3-Chloro-2-propene-1-ol <=> trans-3-Chloroallyl aldehyde. trans-3-Chloro-2-propene-1-ol + NAD+ <=> trans-3-Chloroallyl aldehyde + NADH + H+ (R05233, EC 1.1.1.1). Catalysed by S-(hydroxymethyl)glutathione dehydrogenase / alcohol dehydrogenase: AI22_26640; alcohol dehydrogenase, propanol-preferring: AI22_04670.
  trans-3-Chloroallyl aldehyde <=> trans-3-Chloroacrylic acid. trans-3-Chloroallyl aldehyde + H2O <=> trans-3-Chloroacrylic acid + 2 H+ (R05237, EC 1.2.1.3). Catalysed by aldehyde dehydrogenase (NAD+): AI22_07400.
  cis-3-Chloro-2-propene-1-ol <=> cis-3-Chloroallyl aldehyde. cis-3-Chloro-2-propene-1-ol + NAD+ <=> cis-3-Chloroallyl aldehyde + NADH + H+ (R05234, EC 1.1.1.1). Catalysed by S-(hydroxymethyl)glutathione dehydrogenase / alcohol dehydrogenase: AI22_26640; alcohol dehydrogenase, propanol-preferring: AI22_04670.
  cis-3-Chloroallyl aldehyde <=> cis-3-Chloroacrylic acid. cis-3-Chloroallyl aldehyde + H2O <=> cis-3-Chloroacrylic acid + 2 H+ (R05238, EC 1.2.1.3). Catalysed by aldehyde dehydrogenase (NAD+): AI22_07400.
  Phenylacetaldehyde <=> Phenylacetic acid. Phenylacetaldehyde + NAD+ + H2O <=> Phenylacetic acid + NADH + H+ (R02536, EC 1.2.1.39). Catalysed by phenylacetaldehyde dehydrogenase: AI22_29150.
  Benzoylacetyl-CoA <=> Benzoyl-CoA. Benzoylacetyl-CoA + CoA <=> Benzoyl-CoA + Acetyl-CoA (R05506, EC 2.3.1.16). Catalysed by acetyl-CoA acyltransferase: AI22_23170, fadA, AI22_25855.
  4-Chlorocatechol <=> 3-Chloro-cis,cis-muconate. 4-Chlorocatechol + Oxygen <=> 3-Chloro-cis,cis-muconate (R04258, EC 1.13.11.1). Catalysed by catechol 1,2-dioxygenase: AI22_20810.
  cis-2-Chloro-4-carboxymethylenebut-2-en-1,4-olide <=> 2-Chloromaleylacetate. cis-2-Chloro-4-carboxymethylenebut-2-en-1,4-olide + H2O <=> 2-Chloromaleylacetate (R05511, EC 3.1.1.45). Catalysed by carboxymethylenebutenolidase: AI22_21720.
  trans-4-Carboxymethylenebut-2-en-4-olide <=> 2-Maleylacetate. trans-4-Carboxymethylenebut-2-en-4-olide + H2O <=> 2-Maleylacetate (R06838, EC 3.1.1.45). Catalysed by carboxymethylenebutenolidase: AI22_21720.
  2,5-Dichloro-carboxymethylenebut-2-en-4-olide <=> 2,5-Dichloro-4-oxohex-2-enedioate. 2,5-Dichloro-carboxymethylenebut-2-en-4-olide + H2O <=> 2,5-Dichloro-4-oxohex-2-enedioate (R06835, EC 3.1.1.45). Catalysed by carboxymethylenebutenolidase: AI22_21720.
  4-Hydroxyphenacyl alcohol <=> 4-Hydroxybenzoate. 4-Hydroxyphenacyl alcohol + Oxygen <=> 4-Hydroxybenzoate + Formate (R01305, EC 1.13.11.41). Catalysed by 2,4'-dihydroxyacetophenone dioxygenase: AI22_29260.
  1-Hydroxymethylnaphthalene <=> 1-Naphthaldehyde. 1-Hydroxymethylnaphthalene + NAD+ <=> 1-Naphthaldehyde + NADH + H+ (R06917, EC 1.1.1.1). Catalysed by S-(hydroxymethyl)glutathione dehydrogenase / alcohol dehydrogenase: AI22_26640; alcohol dehydrogenase, propanol-preferring: AI22_04670.
  (2-Naphthyl)methanol <=> 2-Naphthaldehyde. (2-Naphthyl)methanol + NAD+ <=> 2-Naphthaldehyde + NADH + H+ (R06927, EC 1.1.1.1). Catalysed by S-(hydroxymethyl)glutathione dehydrogenase / alcohol dehydrogenase: AI22_26640; alcohol dehydrogenase, propanol-preferring: AI22_04670.
  2-Phenylacetamide <=> Phenylacetic acid. 2-Phenylacetamide + H2O <=> Phenylacetic acid + Ammonia (R02540, EC 3.5.1.4). Catalysed by amidase: AI22_10455, AI22_10990, amiE, AI22_29610.
  alpha-Oxo-benzeneacetic acid <=> Benzaldehyde. alpha-Oxo-benzeneacetic acid <=> Benzaldehyde + CO2 (R01764, EC 4.1.1.7). Catalysed by benzoylformate decarboxylase: AI22_07390.
  Thiobenzamide <=> Thiobenzamide S-oxide. Thiobenzamide + Oxygen + NADPH + H+ <=> Thiobenzamide S-oxide + NADP+ + H2O (R07836, EC 1.14.13.-). Catalysed by monooxygenase: AI22_14100, AI22_19235.
  Thiobenzamide S-oxide <=> Thiobenzamide S,S-dioxide. Thiobenzamide S-oxide + NADPH + H+ + Oxygen <=> Thiobenzamide S,S-dioxide + NADP+ + H2O (R07837, EC 1.14.13.-). Catalysed by monooxygenase: AI22_14100, AI22_19235.
  Benzamide <=> Benzoate. Benzamide + H2O <=> Benzoate + Ammonia (R05590, EC 3.5.1.4). Catalysed by amidase: AI22_10455, AI22_10990, amiE, AI22_29610.
  Trinitrotoluene <=> 4-Hydroxylamino-2,6-dinitrotoluene. Trinitrotoluene + 2 NADPH + 2 H+ <=> 4-Hydroxylamino-2,6-dinitrotoluene + 2 NADP+ + H2O (R08014, EC 1.-.-.-). Catalysed by N-ethylmaleimide reductase: AI22_15365, AI22_23125.
  Trinitrotoluene <=> 4-Hydroxylamino-2,6-dinitrotoluene. Trinitrotoluene + 2 NADH + 2 H+ <=> 4-Hydroxylamino-2,6-dinitrotoluene + 2 NAD+ + H2O (R08017, EC 1.-.-.-). Catalysed by N-ethylmaleimide reductase: AI22_15365, AI22_23125.
  Trinitrotoluene <=> 2-Hydroxylamino-4,6-dinitrotoluene. Trinitrotoluene + 2 NADH + 2 H+ <=> 2-Hydroxylamino-4,6-dinitrotoluene + 2 NAD+ + H2O (R08042, EC 1.-.-.-). Catalysed by N-ethylmaleimide reductase: AI22_15365, AI22_23125.
  Links (R)-(+)-Citronellal and Citronellate. (R)-(+)-Citronellal + NAD+ + H2O <=> Citronellate + NADH + H+ (R08087, EC 1.2.1.-). Catalysed by citronellol/citronellal dehydrogenase: AI22_22895; citronellol/citronellal dehydrogenase: AI22_22920.
  Citronellate <=> Citronellyl-CoA. Citronellate + CoA + ATP <=> Citronellyl-CoA + AMP + Diphosphate (R08088, EC 6.2.1.-). Catalysed by citronellyl-CoA synthetase: AI22_22925.
  Citronellyl-CoA <=> Geranoyl-CoA. Citronellyl-CoA + Acceptor <=> Geranoyl-CoA + Reduced acceptor (R08089, EC 1.3.99.-). Catalysed by citronellyl-CoA dehydrogenase: AI22_22905.
  Links (S)-(-)-Citronellal and Citronellate. (S)-(-)-Citronellal + NAD+ + H2O <=> Citronellate + NADH + H+ (R08096, EC 1.2.1.-). Catalysed by citronellol/citronellal dehydrogenase: AI22_22895; citronellol/citronellal dehydrogenase: AI22_22920.
  2-Fluorobenzoate <=> 2-Fluorocyclohexadiene-cis,cis-1,2-diol-1-carboxylate. 2-Fluorobenzoate + NADH + H+ + Oxygen <=> 2-Fluorocyclohexadiene-cis,cis-1,2-diol-1-carboxylate + NAD+ (R08100, EC 1.14.12.10). Catalysed by benzoate/toluate 1,2-dioxygenase subunit alpha: AI22_20865; benzoate/toluate 1,2-dioxygenase subunit beta: AI22_20860; benzoate/toluate 1,2-dioxygenase reductase component: AI22_20855.
  2-Fluorobenzoate <=> 6-Fluorocyclohexadiene-cis,cis-1,2-diol-1-carboxylate. 2-Fluorobenzoate + NADH + H+ + Oxygen <=> 6-Fluorocyclohexadiene-cis,cis-1,2-diol-1-carboxylate + NAD+ (R08101, EC 1.14.12.10). Catalysed by benzoate/toluate 1,2-dioxygenase subunit alpha: AI22_20865; benzoate/toluate 1,2-dioxygenase subunit beta: AI22_20860; benzoate/toluate 1,2-dioxygenase reductase component: AI22_20855.
  3-Fluorocatechol <=> 2-Fluoro-cis,cis-muconate. 3-Fluorocatechol + Oxygen <=> 2-Fluoro-cis,cis-muconate (R08114, EC 1.13.11.1). Catalysed by catechol 1,2-dioxygenase: AI22_20810.
  5-Fluoromuconolactone <=> 2-Maleylacetate. 5-Fluoromuconolactone + H2O <=> 2-Maleylacetate + Hydrofluoric acid (R08120, EC 3.1.1.45). Catalysed by carboxymethylenebutenolidase: AI22_21720.
  4-Fluorocatechol <=> 3-Fluoro-cis,cis-muconate. 4-Fluorocatechol + Oxygen <=> 3-Fluoro-cis,cis-muconate (R08115, EC 1.13.11.1). Catalysed by catechol 1,2-dioxygenase: AI22_20810.
  3-Fluoro-cis,cis-muconate <=> 4-Fluoromuconolactone (R08116, EC 5.5.1.1). Catalysed by muconate cycloisomerase: AI22_20820.
  4-Fluoromuconolactone <=> 2-Maleylacetate. 4-Fluoromuconolactone + H2O <=> 2-Maleylacetate + Hydrofluoric acid (R08121, EC 3.1.1.45). Catalysed by carboxymethylenebutenolidase: AI22_21720.
  3-Fluorobenzoate <=> 3-Fluorocyclohexadiene-cis,cis-1,2-diol-1-carboxylate. 3-Fluorobenzoate + NADH + Oxygen + H+ <=> 3-Fluorocyclohexadiene-cis,cis-1,2-diol-1-carboxylate + NAD+ (R08108, EC 1.14.12.10). Catalysed by benzoate/toluate 1,2-dioxygenase subunit alpha: AI22_20865; benzoate/toluate 1,2-dioxygenase subunit beta: AI22_20860; benzoate/toluate 1,2-dioxygenase reductase component: AI22_20855.
  3-Fluorocyclohexadiene-cis,cis-1,2-diol-1-carboxylate <=> 3-Fluorocatechol. 3-Fluorocyclohexadiene-cis,cis-1,2-diol-1-carboxylate + NAD+ <=> 3-Fluorocatechol + NADH + CO2 + H+ (R08111, EC 1.3.1.25). Catalysed by dihydroxycyclohexadiene carboxylate dehydrogenase: benD.
  3-Fluorobenzoate <=> 5-Fluorocyclohexadiene-cis,cis-1,2-diol-1-carboxylate. 3-Fluorobenzoate + NADH + H+ + Oxygen <=> 5-Fluorocyclohexadiene-cis,cis-1,2-diol-1-carboxylate + NAD+ (R08109, EC 1.14.12.10). Catalysed by benzoate/toluate 1,2-dioxygenase subunit alpha: AI22_20865; benzoate/toluate 1,2-dioxygenase subunit beta: AI22_20860; benzoate/toluate 1,2-dioxygenase reductase component: AI22_20855.
  5-Fluorocyclohexadiene-cis,cis-1,2-diol-1-carboxylate <=> 4-Fluorocatechol. 5-Fluorocyclohexadiene-cis,cis-1,2-diol-1-carboxylate + NAD+ <=> 4-Fluorocatechol + NADH + CO2 + H+ (R08112, EC 1.3.1.25). Catalysed by dihydroxycyclohexadiene carboxylate dehydrogenase: benD.
  4-Fluorobenzoate <=> 4-Fluorocyclohexadiene-cis,cis-1,2-diol-1-carboxylate. 4-Fluorobenzoate + NADH + H+ + Oxygen <=> 4-Fluorocyclohexadiene-cis,cis-1,2-diol-1-carboxylate + NAD+ (R08110, EC 1.14.12.10). Catalysed by benzoate/toluate 1,2-dioxygenase subunit alpha: AI22_20865; benzoate/toluate 1,2-dioxygenase subunit beta: AI22_20860; benzoate/toluate 1,2-dioxygenase reductase component: AI22_20855.
  4-Fluorocyclohexadiene-cis,cis-1,2-diol-1-carboxylate <=> 4-Fluorocatechol. 4-Fluorocyclohexadiene-cis,cis-1,2-diol-1-carboxylate + NAD+ <=> 4-Fluorocatechol + NADH + CO2 + H+ (R08113, EC 1.3.1.25). Catalysed by dihydroxycyclohexadiene carboxylate dehydrogenase: benD.
  Tetrachlorocatechol <=> Tetrachloro-cis,cis-muconate. Tetrachlorocatechol + Oxygen <=> Tetrachloro-cis,cis-muconate (R09134, EC 1.13.11.1). Catalysed by catechol 1,2-dioxygenase: AI22_20810.
  2,3,5-Trichlorodienelactone <=> 2,3,5-Trichloromaleylacetate. 2,3,5-Trichlorodienelactone + H2O <=> 2,3,5-Trichloromaleylacetate (R09136, EC 3.1.1.45). Catalysed by carboxymethylenebutenolidase: AI22_21720.
  3-Chloro-2-methyldienelactone <=> 3-Chloro-2-methylmaleylacetate. 3-Chloro-2-methyldienelactone + H2O <=> 3-Chloro-2-methylmaleylacetate (R09220, EC 3.1.1.45). Catalysed by carboxymethylenebutenolidase: AI22_21720.
  2-Chloro-5-methyl-cis-dienelactone <=> 2-Chloro-5-methylmaleylacetate. 2-Chloro-5-methyl-cis-dienelactone + H2O <=> 2-Chloro-5-methylmaleylacetate (R09222, EC 3.1.1.45). Catalysed by carboxymethylenebutenolidase: AI22_21720.
  Ethanol <=> Acetaldehyde. Ethanol + Ubiquinone <=> Acetaldehyde + Ubiquinol (R09479, EC 1.1.5.5). Catalysed by alcohol dehydrogenase (quinone), cytochrome c subunit: AI22_19565.
  (R)-Lactate <=> Methylglyoxal. (R)-Lactate <=> Methylglyoxal + H2O (R09796, EC 4.2.1.130). Catalysed by D-lactate dehydratase / protein deglycase: AI22_13740.
  Links beta-Citronellol and (R)-(+)-Citronellal. beta-Citronellol + NAD+ <=> (R)-(+)-Citronellal + NADH + H+ (R10125, EC 1.1.1.-). Catalysed by citronellol/citronellal dehydrogenase: AI22_22895; citronellol/citronellal dehydrogenase: AI22_22920.
  Links (-)-Citronellol and (S)-(-)-Citronellal. (-)-Citronellol + NAD+ <=> (S)-(-)-Citronellal + NADH + H+ (R10126, EC 1.1.1.-). Catalysed by citronellol/citronellal dehydrogenase: AI22_22895; citronellol/citronellal dehydrogenase: AI22_22920.
  Methanesulfonic acid <=> Sulfite. Methanesulfonic acid + Reduced FMN + Oxygen <=> FMN + Sulfite + H2O + Formaldehyde (R10206, EC 1.14.14.34, 1.14.14.5). Catalysed by FMN reductase: AI22_20020, AI22_25810; alkanesulfonate monooxygenase: AI22_20015, AI22_21290, AI22_21300, AI22_25800.
  3,24-Dioxocholest-4-en-26-oyl-CoA <=> 3-Oxochol-4-en-24-oyl-CoA. 3,24-Dioxocholest-4-en-26-oyl-CoA + CoA <=> 3-Oxochol-4-en-24-oyl-CoA + Propanoyl-CoA (R13467, EC 2.3.1.16). Catalysed by acetyl-CoA acyltransferase: AI22_23170, fadA, AI22_25855.
  3,22-Dioxochol-4-en-24-oyl-CoA <=> 3-Oxopregnene-20-carboxyl-CoA. 3,22-Dioxochol-4-en-24-oyl-CoA + CoA <=> 3-Oxopregnene-20-carboxyl-CoA + Acetyl-CoA (R13471, EC 2.3.1.16). Catalysed by acetyl-CoA acyltransferase: AI22_23170, fadA, AI22_25855.
  3-[(3aS,4S,5R,7aS)-5-Hydroxy-7a-methyl-1-oxooctahydro-1H-inden-4-yl]-3-oxopropanoyl-CoA <=> (3aS,4S,5R,7aS)-5-Hydroxy-7a-methyl-1-oxooctahydro-1H-indene-4-carboxyl-CoA + Acetyl-CoA. 3-[(3aS,4S,5R,7aS)-5-Hydroxy-7a-methyl-1-oxooctahydro-1H-inden-4-yl]-3-oxopropanoyl-CoA + CoA <=> (3aS,4S,5R,7aS)-5-Hydroxy-7a-methyl-1-oxooctahydro-1H-indene-4-carboxyl-CoA + Acetyl-CoA (R13479, EC 2.3.1.16). Catalysed by acetyl-CoA acyltransferase: AI22_23170, fadA, AI22_25855.
  9-Carboxy-6-methyl-3,7-dioxononanoyl-CoA <=> 7-Carboxy-4-methyl-5-oxoheptanoyl-CoA. 9-Carboxy-6-methyl-3,7-dioxononanoyl-CoA + CoA <=> 7-Carboxy-4-methyl-5-oxoheptanoyl-CoA + Acetyl-CoA (R13483, EC 2.3.1.16). Catalysed by acetyl-CoA acyltransferase: AI22_23170, fadA, AI22_25855.
  Guanidine <=> Carboxyguanidine. ATP + Guanidine + HCO3- <=> ADP + Orthophosphate + Carboxyguanidine (R13626, EC 6.3.4.26). Catalysed by urea/guanidine carboxylase: AI22_01400.

Other genes on the map
  AI22_14000: alpha-methylacyl-CoA racemase [K01796; EC 5.1.99.4]
  AI22_27585: 2Fe-2S ferredoxin [K04755]
  AI22_28555: alkanesulfonate monooxygenase [K17228; EC 1.14.14.35]

Modules complete in this genome
  Pentose phosphate pathway, non-oxidative phase, fructose-6P => ribose-5P (M00007)
  Entner-Doudoroff pathway, glucose-6P => glyceraldehyde-3P + pyruvate (M00008)
  Assimilatory sulfate reduction, sulfate => H2S (M00176)
  Denitrification, nitrate => nitrogen (M00529)
  Homoprotocatechuate degradation, homoprotocatechuate => 2-oxohept-3-enedioate (M00533)
  Benzoate degradation, benzoate => catechol / methylbenzoate => methylcatechol (M00551)
  Anthranilate degradation, anthranilate => catechol (M00637)
  Catechol ortho-cleavage, catechol => 3-oxoadipate (M00568)
  Phosphate acetyltransferase-acetate kinase pathway, acetyl-CoA => acetate (M00579)
  Methylcitrate cycle (M00982)

Related pathways
  Glycolysis / Gluconeogenesis; Citrate cycle (TCA cycle); Pentose phosphate pathway; Fructose and mannose metabolism; Ascorbate and aldarate metabolism; Purine metabolism; Glycine, serine and threonine metabolism; Lysine biosynthesis; Lysine degradation; Tyrosine metabolism; Phenylalanine metabolism; Chlorocyclohexane and chlorobenzene degradation; Benzoate degradation; Fluorobenzoate degradation; Phosphonate and phosphinate metabolism; Inositol phosphate metabolism; Pyruvate metabolism; Xylene degradation; Toluene degradation; Chloroalkane and chloroalkene degradation; Naphthalene degradation; Aminobenzoate degradation; Glyoxylate and dicarboxylate metabolism; Nitrotoluene degradation; Styrene degradation; Methane metabolism; Carbon fixation by Calvin cycle; Other carbon fixation pathways; Vitamin B6 metabolism; Nicotinate and nicotinamide metabolism; Pinene, camphor and geraniol degradation; Nitrogen metabolism; Sulfur metabolism; Caprolactam degradation
